iPSC_DA (opencobra/cobratoolbox): Purine catabolism
Organism: Homo sapiens
11 reactions and 8 genes.

reaction | equation | compartment | EC | gene rule | PMID
Guanine Deaminase | H2O + H+ + Guanine -> Ammonium + Xanthine | cytosol | 3.5.4.3 | GDA | -
Xanthine:NAD+ Oxidoreductase | H2O + NAD+ + Xanthine -> H+ + NADH + Urate | cytosol | - | XDH | -
AMP:Pyrophosphate Phosphoribosyltransferase | AMP + Diphosphate <-> Adenine + 5-Phospho-Alpha-D-Ribose 1-Diphosphate | extracellular space | 2.4.2.7, 2.4.2.8 | HPRT1 and APRT | -
NADH:Guanosine-5-Phosphate Oxidoreductase (Deaminating) | Ammonium + NADP+ + Inosine-5'-Monophosphate <-> 2 H+ + NADPH + Guanosine-5?-Monophosphate | cytosol | - | GMPR2 or GMPR | -
Mitochondrial Carrier (Mc) Tcdb:2.A.29.20.1 | ATP [cytosol] + AMP [peroxisome] <-> AMP [cytosol] + ATP [peroxisome] | several | - | SLC25A17 | -
Facilitated Diffusion | ATP [cytosol] + Orthophosphate [mitochondrion] -> Orthophosphate [cytosol] + ATP [mitochondrion] | several | - | - | -
Postulated Transport Reaction | ATP [cytosol] + ADP [lysosome] -> ADP [cytosol] + ATP [lysosome] | several | - | - | -
Utilized Transport | ADP [cytosol] + ATP [peroxisome] <-> ATP [cytosol] + ADP [peroxisome] | several | 2.7.4.6 | - | -
Purine-Nucleoside Phosphorylase (Deoxyadenosine) | Orthophosphate + 2-Deoxyadenosine <-> 2-Deoxy-D-Ribose 1-Phosphate + Adenine | cytosol | 2.4.2.1 | PNP | -
Purine-Nucleoside Phosphorylase (Deoxyinosine) | Orthophosphate + Deoxyinosine <-> 2-Deoxy-D-Ribose 1-Phosphate + Hypoxanthine | cytosol | 2.4.2.1, 2.4.2.4 | PNP | -
HMR_9797 | H2O + H+ + Adenine -> Ammonium + Hypoxanthine | cytosol | - | - | -